Purine catabolism in Vibrio fluvialis 560
Subsystem of AGORA2 Vibrio fluvialis 560, a genome-scale metabolic model of Vibrio fluvialis 560, version 2.01. It holds 13 reactions and 18 genes.

- 5-amino-1-(5-phospho-D-ribosyl)imidazole-4-carboxylate + H+ => 5-amino-1-(5-phospho-D-ribosyl)imidazole + CO2 in the cytosol. 5aizc decarboxylase (EC 4.1.1.21), encoded by ((g.244760.CDS.1791) and (g.244760.CDS.1650)) or ((g.244760.CDS.1650)) or ((g.244760.CDS.1791)). MetaNetX MNXR81638.
- Adenosine + H2O + H+ => Inosine + Ammonium in the cytosol. Adenosine Deaminase (EC 3.5.4.4), encoded by g.244760.CDS.2839 or g.244760.CDS.3234. Rhea 24411; KEGG R01560; MetaNetX MNXR95432.
- Inosine + phosphate <=> Hypoxanthine + alpha-D-Ribose 1-phosphate in the cytosol. Purine-Nucleoside Phosphorylase (Inosine) (EC 2.4.2.1, 2.4.2.15), encoded by ((g.244760.CDS.3718 or g.244760.CDS.1644)) or ((g.244760.CDS.3185)). Rhea 27649; KEGG R01863; MetaNetX MNXR103347.
- Deoxyinosine + phosphate <=> 2-Deoxy-D-ribose 1-phosphate + Hypoxanthine in the cytosol. Purine-Nucleoside Phosphorylase (Deoxyinosine) (EC 2.4.2.1, 2.4.2.4), encoded by ((g.244760.CDS.3718 or g.244760.CDS.1644)) or ((g.244760.CDS.3185)). Rhea 27753; KEGG R02748; MetaNetX MNXR103348.
- 2-deoxyadenosine + phosphate <=> 2-Deoxy-D-ribose 1-phosphate + Adenine in the cytosol. Purine-Nucleoside Phosphorylase (Deoxyadenosine) (EC 2.4.2.1), encoded by ((g.244760.CDS.1644 or g.244760.CDS.3718)) or ((g.244760.CDS.3185)). Rhea 27745; KEGG R02557; MetaNetX MNXR103344.
- Deoxyguanosine + phosphate <=> 2-Deoxy-D-ribose 1-phosphate + Guanine in the cytosol. Purine-Nucleoside Phosphorylase (Deoxyguanosine) (EC 2.4.2.1, 2.4.2.4), encoded by ((g.244760.CDS.1644 or g.244760.CDS.3718)) or ((g.244760.CDS.3185)). Rhea 27741; KEGG R01969; MetaNetX MNXR103346.
- Guanine + H2O + H+ => Ammonium + Xanthine in the cytosol. Guanine Deaminase (EC 3.5.4.3), encoded by ((g.244760.CDS.4072 or g.244760.CDS.1352)) or ((g.244760.CDS.3234 or g.244760.CDS.2839)). Rhea 14668; KEGG R01676; MetaNetX MNXR100464.
- 5-Phospho-alpha-D-ribose 1-diphosphate + Xanthine => Diphosphate + Xanthosine 5-phosphate in the cytosol. xanthine phosphoribosyltransferase (EC 2.4.2.22, 2.4.2.8), encoded by ((g.244760.CDS.3107 or g.244760.CDS.3469)) or ((g.244760.CDS.4083)). KEGG R02142; MetaNetX MNXR105243.
- H2O + NAD+ + Xanthine => H+ + NADH + Urate in the cytosol. Xanthine:NAD+ Oxidoreductase (EC 1.17.1.4), encoded by ((g.244760.CDS.4057)) or ((g.244760.CDS.4275)). MetaNetX MNXR5348.
- H2O + O2 + Urate => 5-Hydroxyisourate + Hydrogen peroxide in the cytosol. urate[c]:oxygen oxidoreductase (EC 1.7.3.3), encoded by g.244760.CDS.3948. MetaNetX MNXR7357.
- Guanosine + phosphate <=> Guanine + alpha-D-Ribose 1-phosphate in the cytosol. Purine-Nucleoside Phosphorylase (Guanosine) (EC 2.4.2.1, 2.4.2.15), encoded by ((g.244760.CDS.1644 or g.244760.CDS.3718)) or ((g.244760.CDS.3185)). Rhea 13236; KEGG R02147; MetaNetX MNXR103345.
- H2O + IMP => Inosine + phosphate in the cytosol. 5-Nucleotidase (IMP) (EC 3.1.3.5, 3.1.3.99), encoded by g.244760.CDS.710 or g.244760.CDS.3552. Rhea 27721; KEGG R01126; MetaNetX MNXR102030.
- H2O + Ureidoglycine <=> Ammonium + (-)-Ureidoglycolate in the cytosol. Ureidoglycine aminohydrolase (EC 3.5.3.26), encoded by g.244760.CDS.702. MetaNetX MNXR84385.